Transport reactions in Homo sapiens (part 14 of 20)
Subsystem of blankName (QuantitativeBiology/ai-hackathon-humangem), a genome-scale metabolic model of Homo sapiens. It holds 4157 reactions and 563 genes.

2830. Transport of Ammonium ion, Nuclear (MAR01537)
   NH4+ [cytosol] <=> NH4+ [nucleus]

2831. Transport of Ammonium ion, Peroxisomal (MAR01541), EC 2.7.4.6
   NH4+ [cytosol] <=> NH4+ [peroxisome]

2832. Fatty Acid Intracellular Transport (MAR01561)
   octanoyl-CoA [cytosol] <=> octanoyl-CoA [peroxisome]

2833. 4-Oxo-Retinoic Acid Transport, Nuclear (MAR01563)
   4-oxo-13-cis-retinoate [cytosol] <=> 4-oxo-13-cis-retinoate [nucleus]
   Evidence: PMID 1503811

2834. 13-Cis-4-Oxo-Retinoic Acid Transport, Nuclear (MAR01564)
   13-cis-oxo-retinoate [cytosol] <=> 13-cis-oxo-retinoate [nucleus]
   Evidence: PMID 1503811

2835. Oxalate Transport Out of Peroxisome (MAR01566), EC 4.1.1.23
   oxalate [peroxisome] => oxalate [cytosol]
   Evidence: PMID 15240345

2836. Phosphatidate Scramblase (MAR01579)
   phosphatidate-LD-TAG pool [cytosol] <=> phosphatidate-LD-TAG pool [endoplasmic reticulum]
   Evidence: PMID 10856717

2837. Phosphatidate Scramblase (MAR01580)
   phosphatidate-LD-TAG pool [cytosol] <=> phosphatidate-LD-TAG pool [Golgi apparatus]
   Evidence: PMID 10856717

2838. Phosphatidate Transport, Nuclear (MAR01582)
   phosphatidate-LD-TAG pool [cytosol] <=> phosphatidate-LD-TAG pool [nucleus]

2839. Phosphatidylcholine Flippase (MAR01583), EC 3.6.3.1
   ATP [cytosol] + H2O [cytosol] + PC-LD pool [mitochondria] => ADP [cytosol] + H+ [cytosol] + PC-LD pool [cytosol] + Pi [cytosol]
   Genes: ATP10A
   Evidence: PMID 10856717, 11353404

2840. MAR00476
   ATP [cytosol] + H2O [cytosol] + PC-LD pool [cytosol] => ADP [cytosol] + H+ [cytosol] + PC-LD pool [extracellular] + Pi [cytosol]
   Genes: ABCB4 or ABCA1
   Evidence: PMID 16858612

2841. MAR00734
   PC-LD pool [cytosol] <=> PC-LD pool [Golgi apparatus]

2842. Transport of Phosphatidylcholine (MAR07158)
   PC-LD pool [cytosol] => PC-LD pool [extracellular]
   Note: https://books.google.se/books/about/Advanced_Nutrition_and_Human_Metabolism.html?id=6CBrPX8oIX8C Sareen S. Gropper, jack L. Smith, James L. Groff (2009) Wadaworth cengage learning, Advanced nutrition and human metabolism, 5th edition, page 142-148.

2843. Phosphatidylcholine Scramblase (MAR12096)
   PC-LD pool [cytosol] <=> PC-LD pool [nucleus]

2844. Phosphate Transport, Endoplasmic Reticulum (MAR01621)
   Pi [endoplasmic reticulum] <=> Pi [cytosol]
   Genes: SLC37A4
   Evidence: PMID 11879177

2845. Phosphate Transporter, Peroxisome (MAR01626), EC 2.4.1.198
   Pi [cytosol] <=> Pi [peroxisome]

2846. Transport of Pristanal, Peroxisomal (MAR01645)
   2(S)-pristanal [peroxisome] <=> 2(S)-pristanal [cytosol]

2847. Transport of Pristanic Acid, Peroxisomal (MAR01648), EC 1.13.11.27
   (2S)-pristanic acid [peroxisome] <=> (2S)-pristanic acid [cytosol]

2848. Transport (ATP-Dependent) into Extracellular Space (MAR11966)
   ATP [cytosol] + H2O [cytosol] + (2S)-pristanic acid [cytosol] => ADP [cytosol] + H+ [cytosol] + Pi [cytosol] + (2S)-pristanic acid [extracellular]
   Evidence: PMID 9831619, 5555776, 23104810

2849. Pyridoxamine 5'-Phosphate Transport via Diffusion, Mitochondrial (MAR01680)
   pyridoxamine-phosphate [cytosol] <=> pyridoxamine-phosphate [mitochondria]
   Evidence: PMID 6263901, 7174673

2850. Pyridoxal 5'-Phosphate Transport via Diffusion, Mitochondrial (MAR01683)
   pyridoxal-phosphate [cytosol] <=> pyridoxal-phosphate [mitochondria]
   Evidence: PMID 6263901, 7174673

2851. 13-Cis-Retinoic Acid Transport, Nuclear (MAR01688), EC 2.4.2.2
   13-cis-retinoate [cytosol] <=> 13-cis-retinoate [nucleus]
   Evidence: PMID 1503811

2852. Fatty Acid Retinol Efflux (MAR01698)
   retinyl-ester [cytosol] => retinyl-ester [extracellular]
   Evidence: PMID 1503811

2853. Fatty Acid Retinol Efflux (9-Cis) (MAR01705)
   Fatty Acid 9-Cis-Retinol [cytosol] => Fatty Acid 9-Cis-Retinol [extracellular]
   Evidence: PMID 1503811

2854. Ser/Thr Transport (from Golgi to Lysosome) (MAR01712)
   Protein-Linked Serine Or Threonine Residue (O-Glycosylation Site) [Golgi apparatus] <=> Protein-Linked Serine Or Threonine Residue (O-Glycosylation Site) [lysosome]
   Evidence: PMID 10811962, 11161786

2855. Thiamine Triphosphate Transport in via Anion Antiport (MAR01793)
   3 H2O [extracellular] + thiamin-PPP [cytosol] => 3 H2O [cytosol] + thiamin-PPP [extracellular]
   Genes: SLC19A1
   Evidence: PMID 10542220, 14770311

2856. Fatty Acid Intracellular Transport (MAR01795)
   (5Z,8Z,11Z,14Z,17Z)-eicosapentaenoyl-CoA [cytosol] <=> (5Z,8Z,11Z,14Z,17Z)-eicosapentaenoyl-CoA [peroxisome]

2857. 27 Hydroxy Cholesterol Transport (MAR01824)
   26-hydroxycholesterol [endoplasmic reticulum] <=> 26-hydroxycholesterol [mitochondria]

2858. Transport of 26-Hydroxycholesterol, Intracellular (MAR10455)
   26-hydroxycholesterol [mitochondria] <=> 26-hydroxycholesterol [cytosol]

2859. Transport of 26-Hydroxycholesterol, Extracellular Space, within Lipoproteins (MAR11880)
   26-hydroxycholesterol [cytosol] => 26-hydroxycholesterol [extracellular]
   Evidence: PMID 10998465

2860. Lipid, Flip-Flop Intracellular Transport (MAR01825)
   5beta-cholestane-3alpha,7alpha-diol [cytosol] <=> 5beta-cholestane-3alpha,7alpha-diol [endoplasmic reticulum]
   Evidence: PMID 12840657

2861. Lipid, Flip-Flop Intracellular Transport (MAR01826)
   7alpha,12alpha-dihydroxycholest-4-en-3-one [mitochondria] <=> 7alpha,12alpha-dihydroxycholest-4-en-3-one [endoplasmic reticulum]
   Evidence: PMID 12840657

2862. MAR01592
   7alpha,12alpha-dihydroxycholest-4-en-3-one [endoplasmic reticulum] + ATP [endoplasmic reticulum] + H2O [endoplasmic reticulum] => 7alpha,12alpha-dihydroxycholest-4-en-3-one [cytosol] + ADP [endoplasmic reticulum] + H+ [endoplasmic reticulum] + Pi [endoplasmic reticulum]
   Evidence: PMID 12543708

2863. MAR01593
   7alpha,12alpha-dihydroxycholest-4-en-3-one [cytosol] <=> 7alpha,12alpha-dihydroxycholest-4-en-3-one [endoplasmic reticulum]
   Evidence: PMID 12543708

2864. Transport of 7Alpha, 12Alpha-Dihydroxycholest-4-En-3-One, Active Transport (MAR11386)
   7alpha,12alpha-dihydroxycholest-4-en-3-one [cytosol] + ATP [cytosol] + H2O [cytosol] => ADP [cytosol] + H+ [cytosol] + Pi [cytosol] + 7alpha,12alpha-dihydroxycholest-4-en-3-one [extracellular]
   Genes: ABCB11 or ABCC3 or ABCC11
   Evidence: PMID 19498215

2865. Cholesterol Ester Transporter (MAR01827)
   cholesterol-ester pool [extracellular] <=> cholesterol-ester pool [cytosol]
   Evidence: PMID 12840657

2866. Cholesterol Ester Transporter (MAR01828)
   Cholesterol Ester [extracellular] <=> Cholesterol Ester [cytosol]
   Evidence: PMID 12840657

2867. 24 Trihydroxy Cholesterol Transport (MAR01829), EC 6.2.1.7
   cholest-5-ene-3beta,7alpha,24(S)-triol [endoplasmic reticulum] <=> cholest-5-ene-3beta,7alpha,24(S)-triol [cytosol]

2868. 24 Trihydroxy Cholesterol Transport (MAR01849), EC 6.2.1.7
   cholest-5-ene-3beta,7alpha,24(S)-triol [cytosol] <=> cholest-5-ene-3beta,7alpha,24(S)-triol [extracellular]

2869. 25 Trihydroxy Cholesterol Transport (MAR01851), EC 6.2.1.7
   cholest-5-ene-3beta,7alpha,25-triol [endoplasmic reticulum] <=> cholest-5-ene-3beta,7alpha,25-triol [cytosol]

2870. 25 Trihydroxy Cholesterol Transport (MAR01856), EC 6.2.1.7
   cholest-5-ene-3beta,7alpha,25-triol [cytosol] <=> cholest-5-ene-3beta,7alpha,25-triol [extracellular]

2871. 27 Trihydroxy Cholesterol Transport (MAR01858)
   cholest-5-ene-3beta,7alpha,27-triol [endoplasmic reticulum] <=> cholest-5-ene-3beta,7alpha,27-triol [cytosol]

2872. 27 Trihydroxy Cholesterol Transport (MAR01860)
   cholest-5-ene-3beta,7alpha,27-triol [cytosol] <=> cholest-5-ene-3beta,7alpha,27-triol [extracellular]

2873. Transport Reaction (MAR02223)
   arachidonate [lysosome] => arachidonate [endoplasmic reticulum]
   Evidence: PMID 11023036, 12739169, 12856180, 12883891, 1554704, 18021224, 4553030, 793184, 8725559, 8781017

2874. Transport Reaction (MAR02224)
   palmitate [lysosome] => palmitate [endoplasmic reticulum]
   Evidence: PMID 11023036, 12739169, 12856180, 12883891, 1554704, 18021224, 4553030, 793184, 8725559, 8781017

2875. Solute Carrier Family 27 (Fatty Acid Transporter), Member 5 Tcdb:4.C.1.1.5 Tcdb:4.C.1.1.8 (MAR02272)
   stearidonic acid [lysosome] => stearidonic acid [endoplasmic reticulum]
   Genes: SLC27A5
   Evidence: PMID 11023036, 12739169, 12856180, 12883891, 1554704, 18021224, 4553030, 793184, 8725559, 8781017

2876. Vesicular Transport (MAR02273)
   linoleate [lysosome] => linoleate [endoplasmic reticulum]
   Evidence: PMID 11023036, 12739169, 12856180, 12883891, 1554704, 18021224, 4553030, 793184, 8725559, 8781017

2877. Postulated Transport Reaction (MAR02274)
   lanosterol [endoplasmic reticulum] => lanosterol [peroxisome]
   Evidence: PMID 11023036, 12739169, 12856180, 12883891, 1554704, 18021224, 4553030, 793184, 8725559, 8781017

2878. Postulated Transport Reaction (MAR02275)
   choloyl-CoA [endoplasmic reticulum] <=> choloyl-CoA [cytosol]
   Evidence: PMID 10884298, 6469982

2879. Postulated Transport Reaction (MAR02283)
   25(R)DHCA-CoA [endoplasmic reticulum] + ATP [endoplasmic reticulum] + H2O [endoplasmic reticulum] => 25(R)DHCA-CoA [peroxisome] + ADP [endoplasmic reticulum] + H+ [endoplasmic reticulum] + Pi [endoplasmic reticulum]
   Evidence: PMID 12543708, 17034878

2880. Vesicular Transport (MAR02290)
   ATP [peroxisome] + H2O [peroxisome] + taurocholate [peroxisome] => ADP [peroxisome] + H+ [peroxisome] + Pi [peroxisome] + taurocholate [extracellular]
   Evidence: PMID 12663868, 14716480, 15209530, 15297262, 1599411, 17416343, 9068608

2881. Postulated Transport Reaction (MAR02291)
   3alpha,7alpha-dihydroxy-5beta-cholest-24-enoyl-CoA [mitochondria] <=> 3alpha,7alpha-dihydroxy-5beta-cholest-24-enoyl-CoA [cytosol]
   Evidence: PMID 10884298, 6469982

2882. Vesicular Transport (MAR02298)
   ATP [peroxisome] + H2O [peroxisome] + taurochenodeoxycholate [peroxisome] => ADP [peroxisome] + H+ [peroxisome] + Pi [peroxisome] + taurochenodeoxycholate [extracellular]
   Evidence: PMID 15297262, 17416343

2883. Vesicular Transport (MAR02316), EC 3.1.1.13
   gamma-linolenate [lysosome] => gamma-linolenate [endoplasmic reticulum]
   Evidence: PMID 11023036, 12739169, 12856180, 12883891, 1554704, 18021224, 4553030, 793184, 8725559, 8781017

2884. Vesicular Transport (MAR02318), EC 3.1.1.13
   oleate [lysosome] => oleate [endoplasmic reticulum]
   Evidence: PMID 11023036, 12739169, 12856180, 12883891, 1554704, 18021224, 4553030, 793184, 8725559, 8781017

2885. Vesicular Transport (MAR02320), EC 3.1.1.13
   palmitolate [lysosome] => palmitolate [endoplasmic reticulum]
   Evidence: PMID 11023036, 12739169, 12856180, 12883891, 1554704, 18021224, 4553030, 793184, 8725559, 8781017

2886. Vesicular Transport (MAR02333)
   linolenate [lysosome] => linolenate [endoplasmic reticulum]
   Evidence: PMID 11023036, 12739169, 12856180, 12883891, 1554704, 18021224, 4553030, 793184, 8725559, 8781017

2887. Vesicular Transport (MAR02335)
   dihomo-gamma-linolenate [lysosome] => dihomo-gamma-linolenate [endoplasmic reticulum]
   Evidence: PMID 11023036, 12739169, 12856180, 12883891, 1554704, 18021224, 4553030, 793184, 8725559, 8781017

2888. Free Diffusion (MAR02346), EC 4.2.1.1
   formaldehyde [extracellular] <=> formaldehyde [cytosol]
   Evidence: PMID 10938543, 11493685, 12713833, 12747791, 14640555, 17259996, 17504134, 17826101, 7011879, 7672338

2889. MAR08532
   formaldehyde [cytosol] <=> formaldehyde [mitochondria]

2890. MAR03867
   formaldehyde [cytosol] <=> formaldehyde [peroxisome]

2891. MAR08531
   formaldehyde [cytosol] <=> formaldehyde [lysosome]

2892. Facilitated Diffusion (MAR02351), EC 4.2.1.1
   Pi [cytosol] => Pi [extracellular]
   Genes: XPR1
   Evidence: PMID 10938543, 11493685, 12713833, 12747791, 14640555, 17259996, 17504134, 17826101, 7011879, 7672338

2893. Active Transport (MAR02360), EC 3.4.19.9
   thioredoxin [cytosol] => thioredoxin [mitochondria]
   Evidence: PMID 12930836, 16288981, 911815

2894. Postulated Transport Reaction (MAR02379), EC 2.3.1.86
   palmitoleoyl-CoA [cytosol] <=> palmitoleoyl-CoA [mitochondria]

2895. Utilized Transport (MAR02382), EC 1.8.1.9
   GSH [cytosol] => GSH [extracellular]
   Evidence: PMID 15845416

2896. ATP-Binding Cassette (ABC) Tcdb:3.A.1.211.1 (MAR02385), EC 1.3.1.27
   ATP [cytosol] + H2O [cytosol] + Gm4-Pool [cytosol] => ADP [cytosol] + H+ [cytosol] + Pi [cytosol] + Gm4-Pool [extracellular]
   Genes: ABCA1
   Evidence: PMID 16858612

2897. Utilized Transport (MAR02479)
   gamma-linolenoyl-CoA [cytosol] <=> gamma-linolenoyl-CoA [endoplasmic reticulum]
   Evidence: PMID 10049700, 10574970, 11389679, 11557028, 11564694, 12824232, 12930836, 14574404, 16288981, 911815

2898. Utilized Transport (MAR02481)
   dihomo-gamma-linolenoyl-CoA [cytosol] <=> dihomo-gamma-linolenoyl-CoA [endoplasmic reticulum]
   Evidence: PMID 10049700, 10574970, 11389679, 11557028, 11564694, 12824232, 12930836, 14574404, 16288981, 911815

2899. Transport of Acetylcarnitine from Peroxisomes to Cytosol (MAR04645)
   O-acetylcarnitine [peroxisome] <=> O-acetylcarnitine [cytosol]
   Genes: SLC25A20
   Evidence: PMID 10486279, 11257506

2900. O-Acetylcarnintine Transport into Mitochondria via Diffusion (MAR00060), EC 3.1.3.2
   O-acetylcarnitine [cytosol] <=> O-acetylcarnitine [mitochondria]
   Genes: SLC25A20
   Evidence: PMID 14598172, 977593

2901. Transport of O-Acetylcarnitine (MAR09912)
   Na+ [cytosol] + O-acetylcarnitine [cytosol] <=> Na+ [extracellular] + O-acetylcarnitine [extracellular]
   Genes: SLC22A5

2902. Transport of Acetyl Carnitine (MAR11250)
   O-acetylcarnitine [extracellular] <=> O-acetylcarnitine [cytosol]

2903. Transport of Dimethylnonanoylcarnitine from Peroxisomes to Cytosol (MAR04782)
   4,8-dimethylnonanoylcarnitine [peroxisome] <=> 4,8-dimethylnonanoylcarnitine [cytosol]
   Genes: SLC25A20
   Evidence: PMID 11001805, 10486279, 11257506

2904. Transport of Docosapentenoylcoa into Peroxisomes. (MAR04793)
   (4Z,7Z,10Z,13Z,16Z)-docosapentaenoyl-CoA [cytosol] + ATP [cytosol] + H2O [cytosol] => (4Z,7Z,10Z,13Z,16Z)-docosapentaenoyl-CoA [peroxisome] + ADP [cytosol] + H+ [cytosol] + Pi [cytosol]
   Genes: ABCD1 and ABCD2
   Evidence: PMID 18854420

2905. Transport of 13-Docosenoylcoa into Peroxisomes (MAR04803)
   ATP [cytosol] + H2O [cytosol] + 13-Docosenoyl Coenzyme A [cytosol] => ADP [cytosol] + H+ [cytosol] + Pi [cytosol] + 13-Docosenoyl Coenzyme A [peroxisome]
   Genes: ABCD1 and ABCD2
   Evidence: PMID 18854420

2906. Transport of Behenoylcoa into Peroxisomes (MAR04811)
   ATP [cytosol] + docosanoyl-CoA [cytosol] + H2O [cytosol] => ADP [cytosol] + docosanoyl-CoA [peroxisome] + H+ [cytosol] + Pi [cytosol]
   Genes: ABCD1 and ABCD2
   Evidence: PMID 18854420

2907. Transport of Nervonylcoa into Peroxisomes (MAR06597)
   (15Z)-tetracosenoyl-CoA [cytosol] + ATP [cytosol] + H2O [cytosol] => (15Z)-tetracosenoyl-CoA [peroxisome] + ADP [cytosol] + H+ [cytosol] + Pi [cytosol]
   Genes: ABCD1 and ABCD2
   Evidence: PMID 18854420

2908. Transport of Phytanoylcoa from Cytosol to Peroxisomes. (MAR06779)
   ATP [cytosol] + 2 H2O [cytosol] + 3(S)-Phytanoyl Coenzyme A [cytosol] => ADP [cytosol] + CoA [cytosol] + H+ [cytosol] + Pi [cytosol] + Dibenzo[A,L]Pyrene-11,12-Diol [peroxisome]
   Genes: ABCD3
   Evidence: PMID 24333844, 33500543

2909. Transport of Stearidonylcoa into Peroxisomes. (MAR06816)
   (6Z,9Z,12Z,15Z)-octadecatetraenoyl-CoA [cytosol] + ATP [cytosol] + H2O [cytosol] => ADP [cytosol] + H+ [cytosol] + Pi [cytosol] + (6Z,9Z,12Z,15Z)-octadecatetraenoyl-CoA [peroxisome]
   Genes: ABCD1
   Evidence: PMID 17039367

2910. Transport of Alanylalanine by the Apical Pept1 Amino Acid Transporters (MAR06862)
   H+ [extracellular] + D-alanyl-D-alanine [extracellular] => H+ [cytosol] + D-alanyl-D-alanine [cytosol]
   Genes: SLC15A1
   Evidence: PMID 7858848, 14965252, 14977407, 10330047

2911. Transport of L-Carnosine by the Apical Pept1 Amino Acid Transporters (MAR06871)
   H+ [extracellular] + carnosine [extracellular] => carnosine [cytosol] + H+ [cytosol]
   Genes: SLC15A1
   Evidence: PMID 7858848, 14965252, 14977407, 10330047

2912. Transport of Carnosine (MAR09821)
   carnosine [extracellular] <=> carnosine [cytosol]

2913. Transport of L-Carnosine by Hpt3 Or Hpt4 Peptide Transporter (MAR06872)
   carnosine [lysosome] => carnosine [cytosol]
   Genes: SLC15A3 or SLC15A4
   Evidence: PMID 16289537, 12905028, 17681807

2914. Transport of Glycyl-Glycine by the Apical Pept1 Amino Acid Transporters (MAR06899)
   Glycyl-Glycine [extracellular] => Glycyl-Glycine [cytosol]
   Genes: SLC15A1
   Evidence: PMID 7858848, 14965252, 14977407, 10330047

2915. Transport of Glycylphenylalanine by the Apical Pept1 Amino Acid Transporters (MAR06900)
   H+ [extracellular] + Glycyl-Phenylalanine [extracellular] => H+ [cytosol] + Glycyl-Phenylalanine [cytosol]
   Genes: SLC15A1
   Evidence: PMID 7858848, 14965252, 14977407, 10330047

2916. Transport of Glycylsarcosine by the Apical Pept1 Amino Acid Transporters (MAR06917)
   H+ [extracellular] + Glycylsarcosine [extracellular] => H+ [cytosol] + Glycylsarcosine [cytosol]
   Genes: SLC15A1
   Evidence: PMID 7858848, 14965252, 14977407, 10330047

2917. Transport of L-Histidine by Hpt3 Or Hpt4 Peptide Transporters (MAR07101)
   H+ [lysosome] + histidine [lysosome] => H+ [cytosol] + histidine [cytosol]
   Genes: SLC15A3 or SLC15A4
   Evidence: PMID 16289537, 12905028, 17681807

2918. Transport of 5-HPETE into the Enterocytes (MAR07107)
   2 5(S)-HPETE [cytosol] <=> 2 5(S)-HPETE [endoplasmic reticulum]
   Genes: FABP1
   Evidence: PMID 9555061, 18511927, 9054409, 9082452, 19019918
   Note: https://doi.org/doi:10.7282/T3VX0GPX

2919. Transport of Leucylglycine by the Apical Pept1 Amino Acid Transporters (MAR07148)
   H+ [extracellular] + Leucyl-Glycine [extracellular] => H+ [cytosol] + Leucyl-Glycine [cytosol]
   Genes: SLC15A1
   Evidence: PMID 7858848, 14965252, 14977407, 10330047

2920. Efflux of Alpha-Tocopherol into the Lyphatics in Chylomicrons (MAR07658)
   alpha-tocopherol [cytosol] + ATP [cytosol] + H2O [cytosol] => ADP [cytosol] + alpha-tocopherol [extracellular] + H+ [cytosol] + Pi [cytosol]
   Genes: ABCA1
   Evidence: PMID 15213020, 17320165

2921. Transport of 3Aib_D into Mitochondria (MAR07751)
   D-3-amino-isobutanoate [cytosol] <=> D-3-amino-isobutanoate [mitochondria]
   Note: no transporter could be identified, so diffusion is assumed.

2922. Diffusion of S-Adenosyl-L-Homocysteine (MAR07805)
   SAH [mitochondria] <=> SAH [cytosol]
   Evidence: PMID 8283303

2923. Transport of Q10 (MAR07819)
   ubiquinone [extracellular] <=> ubiquinone [cytosol]

2924. Transport of dATP into Mitochondria (MAR07821)
   dATP [cytosol] => dATP [mitochondria]
   Evidence: PMID 16816105, 17403938

2925. Transport of Dihydroxyacetone Phosphate into Cytosol (MAR08111)
   DHAP [mitochondria] => DHAP [cytosol]

2926. MAR04393
   DHAP [cytosol] <=> DHAP [peroxisome]
   Evidence: PMID 17045662

2927. Transport of Dihydroxyacetone Phosphate (MAR09825)
   DHAP [extracellular] <=> DHAP [cytosol]

2928. Acid Phosphatase (FMN), Extracellular (MAR08969)
   H2O + FMN => Pi + riboflavin  (extracellular)
   Genes: ALPI

2929. MAR06505
   riboflavin [cytosol] <=> riboflavin [extracellular]

2930. MAR08730
   ATP [cytosol] + H2O [cytosol] + riboflavin [extracellular] => ADP [cytosol] + H+ [cytosol] + Pi [cytosol] + riboflavin [cytosol]
   Genes: SLC52A3

2931. Secretion of Riboflavin (MAR09910)
   ATP [cytosol] + H2O [cytosol] + riboflavin [cytosol] => ADP [cytosol] + H+ [cytosol] + Pi [cytosol] + riboflavin [extracellular]
   Genes: SLC52A1 or SLC52A2
   Evidence: PMID 21854757, 20463145, 8504119
   Note: https://doi.org/10.1258/000456306775141713 chapter 12, page 291-292

2932. K Transport (MAR08976)
   H+ [cytosol] + K+ [extracellular] <=> H+ [extracellular] + K+ [cytosol]

2933. Transport of NAD into Mitochondria (MAR08982)
   NAD+ [cytosol] <=> NAD+ [mitochondria]

2934. (R)-Pantetheine Amidohydrolase (MAR08986)
   H2O + pantetheine => pantothenate + cysteamine  (extracellular)

2935. Cysteamine:Oxygen Oxidoreductase, Extracellular (MAR07817)
   O2 + cysteamine => H+ + hypotaurine  (extracellular)

2936. MAR04721
   Na+ [extracellular] + pantothenate [extracellular] => Na+ [cytosol] + pantothenate [cytosol]
   Genes: SLC5A6
   Evidence: PMID 10334869, 12603856, 17024033, 9516450

2937. Transport of (R)-Pantothenate (MAR09057)
   pantothenate [extracellular] <=> pantothenate [cytosol]
   Evidence: PMID 21749321

2938. MAR08930
   ATP [cytosol] + H2O [cytosol] + 2 Na+ [extracellular] + pantothenate [extracellular] => ADP [cytosol] + H+ [cytosol] + 2 Na+ [cytosol] + pantothenate [cytosol] + Pi [cytosol]
   Genes: SLC5A6

2939. MAR09607
   2 Na+ [extracellular] + pantothenate [extracellular] => 2 Na+ [cytosol] + pantothenate [cytosol]
   Genes: SLC5A6

2940. Pantothenate Sodium Symporter Ii (MAR01636)
   ATP [cytosol] + H2O [cytosol] + Na+ [extracellular] + pantothenate [extracellular] => ADP [cytosol] + H+ [cytosol] + Na+ [cytosol] + pantothenate [cytosol] + Pi [cytosol]
   Genes: SLC5A6
   Evidence: PMID 10329687, 10334869, 12646417, 15561972, 9516450

2941. Diphopshate Transporter, Mitochondrial (MAR08987)
   PPi [cytosol] <=> PPi [mitochondria]
   Note: added during gap-filling.

2942. Transport of Ubiquinol into Lymph (MAR08991)
   ubiquinol [cytosol] <=> ubiquinol [extracellular]
   Evidence: PMID 17482886

2943. Secretion of Sulfocysteine into Extracellular Space (MAR08994)
   S-Sulfo-L-Cysteine [cytosol] <=> S-Sulfo-L-Cysteine [extracellular]
   Evidence: PMID 2621485

2944. Transport of Ubiquinol into Cytosol (MAR08997)
   ubiquinol [mitochondria] <=> ubiquinol [cytosol]

2945. Transport of Ubiquinone into Mitochondria (MAR08998)
   ubiquinone [cytosol] <=> ubiquinone [mitochondria]

2946. Transport of 3- (4-Hydroxyphenyl)Pyruvate (MAR08999)
   4-hydroxyphenylpyruvate [extracellular] <=> 4-hydroxyphenylpyruvate [cytosol]

2947. MAR06781
   4-hydroxyphenylpyruvate [cytosol] + H+ [cytosol] <=> 4-hydroxyphenylpyruvate [mitochondria] + H+ [mitochondria]

2948. Transport of 3-Methyl-2-Oxobutanoate (MAR09000)
   3-methyl-2-oxobutyrate [extracellular] <=> 3-methyl-2-oxobutyrate [cytosol]

2949. MAR03746
   3-methyl-2-oxobutyrate [cytosol] <=> 3-methyl-2-oxobutyrate [mitochondria]

2950. 3-Methyl-2-Oxobutanoate Mitochondrial Transport via Proton Symport (MAR00045)
   3-methyl-2-oxobutyrate [cytosol] + H+ [cytosol] => 3-methyl-2-oxobutyrate [mitochondria] + H+ [mitochondria]
   Evidence: PMID 8428987

2951. Transport of 3-Methyl-2-Oxopentanoate (MAR09001)
   2-oxo-3-methylvalerate [extracellular] <=> 2-oxo-3-methylvalerate [cytosol]

2952. MAR08093
   2-oxo-3-methylvalerate [cytosol] + H+ [cytosol] => 2-oxo-3-methylvalerate [mitochondria] + H+ [mitochondria]

2953. Transport of 4-Methyl-2-Oxopentanoate (MAR09003)
   4-methyl-2-oxopentanoate [extracellular] <=> 4-methyl-2-oxopentanoate [cytosol]

2954. MAR08099
   4-methyl-2-oxopentanoate [cytosol] + H+ [cytosol] => 4-methyl-2-oxopentanoate [mitochondria] + H+ [mitochondria]

2955. Transport of 5-S-Methyl-5-Thioadenosine (MAR09004)
   5-methylthioadenosine [extracellular] <=> 5-methylthioadenosine [cytosol]

2956. Transport of 5-Oxoprolinate (MAR09005)
   2 Na+ [extracellular] + 5-oxoproline [extracellular] <=> 5-oxoproline [cytosol] + 2 Na+ [cytosol]

2957. Transport of S-Adenosyl-L-Homocysteine (MAR09006)
   SAH [extracellular] <=> SAH [cytosol]

2958. Transport of 5-Amino-1- (5-Phospho-D-Ribosyl)Imidazole-4-Carboxamide (MAR09007), EC 1.1.1.44
   AICAR [extracellular] <=> AICAR [cytosol]

2959. Transport of Anthranilate (MAR09008)
   anthranilate [extracellular] <=> anthranilate [cytosol]

2960. Transport of N-Carbamoyl-L-Aspartate (MAR09009)
   N-carbamoyl-L-aspartate [extracellular] <=> N-carbamoyl-L-aspartate [cytosol]

2961. Transport of Glyceraldehyde (MAR09060)
   Na+ [extracellular] + glyceraldehyde [extracellular] <=> glyceraldehyde [cytosol] + Na+ [cytosol]

2962. Transport of 3-Hydroxyanthranilate (MAR09723)
   3-hydroxyanthranilate [extracellular] <=> 3-hydroxyanthranilate [cytosol]

2963. Transport of 2-Phospho-D-Glycerate (MAR09820)
   2-phospho-D-glycerate [extracellular] <=> 2-phospho-D-glycerate [cytosol]

2964. Transport of Choline Phosphate (MAR09822)
   phosphocholine [extracellular] <=> phosphocholine [cytosol]

2965. MAR08244
   phosphocholine [cytosol] <=> phosphocholine [lysosome]

2966. MAR08243
   phosphocholine [cytosol] <=> phosphocholine [Golgi apparatus]

2967. Choline Phosphate Intracellular Transport (MAR12097)
   phosphocholine [cytosol] <=> phosphocholine [nucleus]

2968. Transport of Cystine (MAR09823)
   L-cystathionine [extracellular] <=> L-cystathionine [cytosol]

2969. MAR03921
   L-cystathionine [cytosol] <=> L-cystathionine [mitochondria]

2970. Transport of Dimethylglycine (MAR09826)
   dimethylglycine [extracellular] <=> dimethylglycine [cytosol]

2971. MAR08438
   dimethylglycine [cytosol] <=> dimethylglycine [mitochondria]

2972. Transport of Fumarate (MAR09828)
   fumarate [extracellular] <=> fumarate [cytosol]

2973. MAR03971
   fumarate [cytosol] + Pi [mitochondria] => fumarate [mitochondria] + Pi [cytosol]
   Genes: SLC25A10

2974. Transport of Glycerophosphocholine (MAR09829)
   sn-glycerol-3-PC [extracellular] <=> sn-glycerol-3-PC [cytosol]

2975. Transport of D-Glucuronate (MAR09830)
   glucuronate [extracellular] <=> glucuronate [cytosol]

2976. MAR08887
   glucuronate [cytosol] + H+ [cytosol] <=> glucuronate [lysosome] + H+ [lysosome]
   Genes: SLC17A5

2977. MAR08886
   glucuronate [cytosol] => glucuronate [endoplasmic reticulum]

2978. Transport of Xanthine (MAR09833)
   xanthine [extracellular] <=> xanthine [cytosol]

2979. MAR04647
   xanthine [cytosol] <=> xanthine [peroxisome]

2980. Transport of XMP (MAR09834)
   xanthosine-5-phosphate [extracellular] <=> xanthosine-5-phosphate [cytosol]

2981. Transport of Xanthosine (MAR09835)
   xanthosine [extracellular] <=> xanthosine [cytosol]

2982. Transport of 3-Phospho-D-Glycerate (MAR09836)
   3-phospho-D-glycerate [extracellular] <=> 3-phospho-D-glycerate [cytosol]

2983. MAR04367
   3-phospho-D-glycerate [cytosol] <=> 3-phospho-D-glycerate [mitochondria]
   Evidence: PMID 4358819

2984. Transport of UDP-Glucuronate (MAR09837)
   UDP-glucuronate [extracellular] <=> UDP-glucuronate [cytosol]

2985. MAR07568, EC 2.4.1.212
   UDP-glucuronate [cytosol] + UDP-N-acetylglucosamine [cytosol] => 2 H+ [cytosol] + hyaluronan biosynthesis, precursor 1 [extracellular] + 2 UDP [cytosol]
   Genes: HAS3 or HAS1 or HAS2

2986. MAR07569, EC 2.4.1.212
   hyaluronan biosynthesis, precursor 1 [extracellular] + UDP-glucuronate [cytosol] + UDP-N-acetylglucosamine [cytosol] => 2 H+ [cytosol] + hyaluronate [extracellular] + 2 UDP [cytosol]
   Genes: HAS3 or HAS1 or HAS2

2987. MAR07570
   hyaluronate [extracellular] => hyaluronate [lysosome]

2988. Transport of Glycerophosphoric Acid (MAR09839)
   sn-glycerol-3-phosphate [extracellular] <=> sn-glycerol-3-phosphate [cytosol]

2989. MAR06389
   Pi [mitochondria] + sn-glycerol-3-phosphate [cytosol] => Pi [cytosol] + sn-glycerol-3-phosphate [mitochondria]
   Genes: SLC37A1
   Evidence: PMID 12811562

2990. MAR08891
   sn-glycerol-3-phosphate [cytosol] => sn-glycerol-3-phosphate [mitochondria]

2991. MAR05414
   sn-glycerol-3-phosphate [cytosol] <=> sn-glycerol-3-phosphate [peroxisome]
   Evidence: PMID 17045662

2992. Formation of Glycerol-3-Phosphate (MAR09958), EC 3.1.1.4
   Glycerol 2-Phosphate <=> sn-glycerol-3-phosphate  (cytosol)
   Evidence: PMID 182119, 3829393

2993. Transport of Nicotinate D-Ribonucleotide (MAR09840)
   nicotinate ribonucleotide [extracellular] <=> nicotinate ribonucleotide [cytosol]

2994. MAR04275
   nicotinate ribonucleotide [cytosol] <=> nicotinate ribonucleotide [nucleus]

2995. Transport of Orotidylic Acid (MAR09841)
   orotidine-5-phosphate [extracellular] <=> orotidine-5-phosphate [cytosol]

2996. Heme Transport by ABCg2 (MAR09899)
   ATP [cytosol] + H2O [cytosol] + heme [cytosol] => ADP [cytosol] + H+ [cytosol] + heme [extracellular] + Pi [cytosol]
   Genes: ABCG2

2997. Transport of L-Arginosuccinic Acid (MAR09911)
   argininosuccinate [cytosol] => argininosuccinate [extracellular]

2998. Transport of O-Propanoylcarnitine (MAR09913)
   Na+ [cytosol] + O-propanoylcarnitine [cytosol] => Na+ [extracellular] + O-propanoylcarnitine [extracellular]
   Genes: SLC22A5

2999. Transport of O-Propanoylcarnitine, Sodium Symport (MAR10367)
   O-propanoylcarnitine [cytosol] <=> O-propanoylcarnitine [extracellular]

3000. Transport of Azelaic Acid (C08261, Azelate), Extracellular (MAR09929)
   azelaic acid [cytosol] <=> azelaic acid [extracellular]

3001. Secretion of 3-Methyl-Thio-Propionate (MAR09955), EC 3.1.1.3
   3-Methyl-Thio-Propionate [cytosol] => 3-Methyl-Thio-Propionate [extracellular]
   Evidence: PMID 3899101, 3085650, 1770796, 3689352

3002. Transport of Elaidic Carnitine, Sodium Symport (MAR09957), EC 3.1.1.4
   (9E)-octadecenoylcarnitine [cytosol] + Na+ [cytosol] <=> Na+ [extracellular] + (9E)-octadecenoylcarnitine [extracellular]

3003. Transport of Elaidic Carnitine by Diffusion (MAR10178)
   (9E)-octadecenoylcarnitine [cytosol] <=> (9E)-octadecenoylcarnitine [extracellular]

3004. Transport of Phenyl Lactate (MAR09960), EC 3.1.1.4
   H+ [cytosol] + Phenyllactate [cytosol] <=> H+ [extracellular] + Phenyllactate [extracellular]

3005. Transport of 21-Hydroxypregnenolone, Active Transport (MAR09965), EC 3.1.1.4
   21-hydroxypregnenolone [cytosol] + ATP [cytosol] + H2O [cytosol] => ADP [cytosol] + H+ [cytosol] + Pi [cytosol] + 21-hydroxypregnenolone [extracellular]

3006. Transport of 21-Hydroxypregnenolone, Diffusion (MAR09966), EC 3.1.1.4
   21-hydroxypregnenolone [cytosol] <=> 21-hydroxypregnenolone [extracellular]

3007. Transport of 3- (4-Hydroxyphenyl)Lactate (MAR09968), EC 3.1.1.4
   4-hydroxyphenyllactate [cytosol] + H+ [cytosol] <=> H+ [extracellular] + 4-hydroxyphenyllactate [extracellular]

3008. Transport of 3- (3-Hydroxy-Phenyl)Propionate Hydroxy Derivative Glucuronide into Urine (MAR09970), EC 3.1.1.4
   3-(3-Hydroxy-Phenyl)Propionate Hydroxy Derivative Glucuronide [cytosol] <=> 3-(3-Hydroxy-Phenyl)Propionate Hydroxy Derivative Glucuronide [extracellular]
   Evidence: PMID 11375750

3009. Transpot of 3-Hydroxypropionate (MAR09972), EC 3.1.1.4
   hydracrylate [cytosol] <=> hydracrylate [extracellular]

3010. Transport of 3-Methoxytyramine, Diffusion (MAR09976), EC 3.1.1.4
   3-methoxytyramine [cytosol] <=> 3-methoxytyramine [extracellular]

3011. Transport of 3-Ureidoisobutyrate, Diffusion (MAR09977), EC 3.1.1.4
   3-ureidoisobutyrate [cytosol] <=> 3-ureidoisobutyrate [extracellular]

3012. Diffusion of 4-Acetamidobutanoate (MAR09978), EC 3.1.1.4
   4-acetamidobutanoate [extracellular] <=> 4-acetamidobutanoate [cytosol]

3013. Transport of 4- (Trimethylammonio)Butanoate, Sodium Symport (MAR09979), EC 3.1.1.4
   gamma-butyrobetaine [cytosol] + Na+ [cytosol] <=> Na+ [extracellular] + gamma-butyrobetaine [extracellular]

3014. Transport of 4- (Trimethylammonio)Butanoate, Proton Symport (MAR09980), EC 3.1.1.4
   gamma-butyrobetaine [cytosol] + H+ [cytosol] <=> H+ [extracellular] + gamma-butyrobetaine [extracellular]

3015. Transport of 5, 6-Dihydrouracil, Sodium Symport (MAR09983), EC 3.1.1.4
   5,6-Dihydrouracil [cytosol] + Na+ [cytosol] <=> Na+ [extracellular] + 5,6-Dihydrouracil [extracellular]

3016. Transport of 5, 6-Dihydrouracil, Diffusion (MAR09984), EC 3.1.1.4
   5,6-Dihydrouracil [cytosol] <=> 5,6-Dihydrouracil [extracellular]

3017. Transport of 5(S)-HPETE, Active Transport (MAR09986), EC 3.1.1.4
   5(S)-HPETE [cytosol] + ATP [cytosol] + H2O [cytosol] => ADP [cytosol] + H+ [cytosol] + Pi [cytosol] + 5(S)-HPETE [extracellular]
   Evidence: PMID 9831619, 5555776, 23104810

3018. Transport of 5(S)-HPETE, Diffusion (MAR09987), EC 3.1.1.4
   5(S)-HPETE [cytosol] <=> 5(S)-HPETE [extracellular]

3019. D-Arabitol Transport via Diffusion (MAR09990), EC 3.1.1.4
   D-Arabitol [extracellular] <=> D-Arabitol [cytosol]

3020. D-Arabitol Transport in via Proton Symporter (MAR09991), EC 3.1.1.4
   H+ [extracellular] + D-Arabitol [extracellular] <=> H+ [cytosol] + D-Arabitol [cytosol]

3021. Transport of N-Acetyl-L-Glutamate, Diffusion (MAR09993), EC 3.1.1.4
   N-acetyl-L-glutamate [cytosol] <=> N-acetyl-L-glutamate [extracellular]

3022. Intra-Cellular Transport of Acetyl-Glycine (MAR09994), EC 3.1.1.4
   Acetyl-Glycine [mitochondria] <=> Acetyl-Glycine [cytosol]
   Evidence: PMID 24816252

3023. Extracellular Transport of Acetyl-Glycine (MAR09995), EC 3.1.1.4
   Acetyl-Glycine [cytosol] <=> Acetyl-Glycine [extracellular]
   Evidence: PMID 24816252

3024. Intracellular Transport of Acetyl-Lysine (MAR09997), EC 3.1.1.4
   Acetyl-L-Lysine [mitochondria] <=> Acetyl-L-Lysine [cytosol]

3025. Transport of Acetyl-Lysine, Extracellular (MAR09996), EC 3.1.1.4
   Acetyl-L-Lysine [cytosol] <=> Acetyl-L-Lysine [extracellular]

3026. Diffusion of N(2)-Acetyl-L-Ornithine (MAR09998), EC 3.1.1.4
   N-acetylornithine [cytosol] <=> N-acetylornithine [extracellular]

3027. Intra-Cellular Transport of Acetyl-Threonine (MAR09999), EC 3.1.1.4
   Acetyl-Threonine [mitochondria] <=> Acetyl-Threonine [cytosol]
   Evidence: PMID 24816252

3028. Extracellular Transport of Acetyl-Threonine (MAR10000), EC 3.1.1.4
   Acetyl-Threonine [cytosol] <=> Acetyl-Threonine [extracellular]
   Evidence: PMID 24816252

3029. Transport of Adipic Acid, Diffusion (MAR10001), EC 3.1.1.4
   Adipic Acid [cytosol] <=> Adipic Acid [extracellular]
   Evidence: PMID 20086080, 16829065, 19801636, 10446294

3030. Secretion of 2-Hydroxyadipic Acid (MAR10002), EC 3.1.1.4
   2-Hydroxyadipic Acid [cytosol] <=> 2-Hydroxyadipic Acid [extracellular]

3031. Transport of Allantoin (MAR10003), EC 3.1.1.4
   allantoin [cytosol] <=> allantoin [extracellular]

3032. Transport of S-Adenosyl-L-Methionine, Paracellular Transport (MAR10004), EC 3.1.1.4
   SAM [cytosol] <=> SAM [extracellular]
   Evidence: PMID 15901349

3033. Secretion of 19-Hydroxyandrost-4-Ene-3, 17-Dione (MAR10005), EC 3.1.2.2
   19-Hydroxyandrost-4-Ene-3,17-Dione [cytosol] <=> 19-Hydroxyandrost-4-Ene-3,17-Dione [extracellular]

3034. Transport of Biliverdin (MAR10006), EC 3.1.2.2
   biliverdin [cytosol] + Na+ [cytosol] <=> Na+ [extracellular] + biliverdin [extracellular]

3035. (S)-2-Aminobutanoate (MAR10007), EC 3.1.2.2
   (S)-2-aminobutanoate [cytosol] <=> (S)-2-aminobutanoate [extracellular]

3036. Transport of N-Acetylmethionine, Extracellular (MAR10008), EC 3.1.4.2
   Na+ [cytosol] + N-acetylmethionine [cytosol] <=> Na+ [extracellular] + N-acetylmethionine [extracellular]
   Genes: SLC13A3
   Evidence: PMID 15337171, 21554324

3037. Transport of N-Acetylmethionine, Intracellular (MAR10009), EC 3.5.1.17
   N-acetylmethionine [cytosol] <=> N-acetylmethionine [mitochondria]
   Evidence: PMID 15337171, 21554324

3038. Transport of Lithocholate, Intracellular (MAR10012)
   lithocholate [endoplasmic reticulum] <=> lithocholate [cytosol]

3039. Transport of Lithocholate, Active Transport (MAR10010), EC 6.3.2.11
   ATP [cytosol] + H2O [cytosol] + lithocholate [cytosol] => ADP [cytosol] + H+ [cytosol] + lithocholate [extracellular] + Pi [cytosol]
   Genes: ABCB11 or ABCC3 or ABCC11
   Evidence: PMID 19498215

3040. Transport of Lithocholate, Sodium Symport (MAR10011)
   lithocholate [cytosol] + Na+ [cytosol] <=> lithocholate [extracellular] + Na+ [extracellular]
   Genes: SLC10A1
   Evidence: PMID 19498215

3041. Transport of Lithocholate, Intracellular (MAR10013)
   lithocholate [peroxisome] <=> lithocholate [cytosol]

3042. Transport of Deoxycholate (MAR10014)
   3alpha,12alpha-dihydroxy-5beta-cholanate [cytosol] + ATP [cytosol] + H2O [cytosol] => ADP [cytosol] + H+ [cytosol] + Pi [cytosol] + 3alpha,12alpha-dihydroxy-5beta-cholanate [extracellular]
   Genes: ABCB11 or ABCC3 or ABCC11

3043. Transport of 13(S)-HPODE, Active (MAR10016)
   13(S)-HPODE [cytosol] + ATP [cytosol] + H2O [cytosol] => ADP [cytosol] + H+ [cytosol] + Pi [cytosol] + 13(S)-HPODE [extracellular]
   Evidence: PMID 9831619, 5555776, 23104810

3044. Transport of 13(S)-HPODE, Diffusion (MAR10017)
   13(S)-HPODE [cytosol] <=> 13(S)-HPODE [extracellular]

3045. Transport of 5(S)-HETE, Active Transport (MAR10018)
   5(S)-HETE [cytosol] + ATP [cytosol] + H2O [cytosol] => ADP [cytosol] + H+ [cytosol] + Pi [cytosol] + 5(S)-HETE [extracellular]
   Evidence: PMID 9831619, 5555776, 23104810

3046. Transport of 5(S)-HETE, Diffusion (MAR10019)
   5(S)-HETE [cytosol] <=> 5(S)-HETE [extracellular]

3047. Transport of Taurodeoxycholate (MAR10020)
   ATP [cytosol] + H2O [cytosol] + taurodeoxycholate [cytosol] => ADP [cytosol] + H+ [cytosol] + Pi [cytosol] + taurodeoxycholate [extracellular]
   Genes: ABCB11 or ABCC3 or ABCC11

3048. Transport of Prostaglandin A2, Intracellular (MAR10032)
   prostaglandin A2 [mitochondria] <=> prostaglandin A2 [cytosol]

3049. Transport of Prostaglandin A2, Intracellular (MAR10133)
   prostaglandin A2 [endoplasmic reticulum] <=> prostaglandin A2 [cytosol]

3050. Transport of Lipoxin A4, Proton Symport (MAR10136)
   H+ [cytosol] + lipoxin A4 [cytosol] <=> H+ [extracellular] + lipoxin A4 [extracellular]
   Evidence: PMID 7810593